# Cardiolipin Biosynthesis CL(14:0/22:6(4Z,7Z,10Z,13Z,16Z,19Z)/20:3(11Z,14Z,17Z)/14:0) (SMP0221445)

Organism: Homo sapiens
Category: Metabolite Pathway / Metabolic

## Reactions among these elements
1. Dihydroxyacetone phosphate + NADH => Glycerol 3-phosphate + NAD; catalyst: Glycerol-3-phosphate dehydrogenase [NAD(+)], cytoplasmic (GPD1)
2. CDP-DG(14:0/18:1(9Z)) + Glycerol 3-phosphate => PGP(14:0/18:1(9Z)) + Cytidine monophosphate; catalyst: CDP-diacylglycerol--glycerol-3-phosphate 3-phosphatidyltransferase, mitochondrial
3. Tetradecanoyl-CoA  + Glycerol 3-phosphate => Coenzyme A + LysoPA(14:0/0:0); catalyst: Glycerol-3-phosphate acyltransferase (GPAM), glycerol-3-phosphate acyltransferase
4. LysoPA(14:0/0:0) + Oleoyl-CoA => Coenzyme A + PA(14:0/18:1(9Z)); catalyst: 1-Acyl-sn-glycerol-3-phosphate acyltransferase epsilon

## Proteins
Glycerol-3-phosphate dehydrogenase [NAD(+)], cytoplasmic (GPD1, P21695); 1-Acyl-sn-glycerol-3-phosphate acyltransferase epsilon (AGPAT5, Q9NUQ2); Phosphatidate cytidylyltransferase 2 (CDS2, O95674); CDP-diacylglycerol--glycerol-3-phosphate 3-phosphatidyltransferase, mitochondrial (PGS1, Q32NB8); Phosphatidylglycerophosphatase and protein-tyrosine phosphatase 1 (PTPMT1, Q8WUK0); Cardiolipin synthase (CRLS1, Q9UJA2); Glycerol-3-phosphate acyltransferase

## Genes in the diagram
GPAM

## Metabolites
CDP-DG(14:0/18:1(9Z)); Coenzyme A; Cytidine monophosphate; Cytidine triphosphate; Dihydroxyacetone phosphate; Glycerol 3-phosphate; Hydrogen Ion; LysoPA(14:0/0:0); NAD; NADH; Oleoyl-CoA; PA(14:0/18:1(9Z)); PG(16:0/16:0); PGP(14:0/18:1(9Z)); Phosphate; Pyrophosphate; Tetradecanoyl-CoA ; Water

## Summary
Cardiolipin (CL) is an important component of the inner mitochondrial membrane where it constitutes about 20% of the total lipid composition. It is essential for the optimal function of numerous enzymes that are involved in mitochondrial energy metabolism (Wikipedia). Cardiolipin biosynthesis occurs mainly in the mitochondria, but there also exists an alternative synthesis route for CDP-diacylglycerol that takes place in the endoplasmic reticulum. This second route may supplement this pathway. All membrane-localized enzymes are coloured dark green in the image. First, dihydroxyacetone phosphate (or glycerone phosphate) from glycolysis is used by the cytosolic enzyme glycerol-3-phosphate dehydrogenase [NAD(+)] to synthesize sn-glycerol 3-phosphate. Second, the mitochondrial outer membrane enzyme glycerol-3-phosphate acyltransferase esterifies an acyl-group to the sn-1 position of sn-glycerol 3-phosphate to form 1-acyl-sn-glycerol 3-phosphate (lysophosphatidic acid or LPA). Third, the enzyme 1-acyl-sn-glycerol-3-phosphate acyltransferase converts LPA into phosphatidic acid (PA or 1,2-diacyl-sn-glycerol 3-phosphate) by esterifying an acyl-group to the sn-2 position of the glycerol backbone. PA is then transferred to the inner mitochondrial membrane to continue cardiolipin synthesis. Fourth, magnesium-dependent phosphatidate cytidylyltransferase catalyzes the conversion of PA into CDP-diacylglycerol. Fifth, CDP-diacylglycerol--glycerol-3-phosphate 3-phosphatidyltransferase synthesizes phosphatidylglycerophosphate (PGP). Sixth, phosphatidylglycerophosphatase and protein-tyrosine phosphatase dephosphorylates PGP to form phosphatidylglycerol (PG). Last, cardiolipin synthase catalyzes the synthesis of cardiolipin by transferring a phosphatidyl group from a second CDP-diacylglycerol to PG. It requires a divalent metal cation cofactor.

## References
PMID 16678169, PMID 21173190, PMID 22409430, PMID 16460752, PMID 24549054, PMID 7772607, PMID 14702039, PMID 17974005